A KEGG organism pathway
Organism: Neptunomonas concharum (Prokaryotes > Bacteria > other Gammaproteobacteria > Neptunomonas)
The steps and any description are KEGG's general ones. This genome's genes are matched to them by orthology.

[Reaction sequence 1]
1. D-Fructose 6-phosphate => D-Glucosamine 6-phosphate. L-Glutamine + D-Fructose 6-phosphate <=> L-Glutamate + D-Glucosamine 6-phosphate (R00768, EC 2.6.1.16). Catalysed by glutamine---fructose-6-phosphate transaminase (isomerizing): glmS (F0U83_16760).
2. D-Glucosamine 6-phosphate => alpha-D-Glucosamine 1-phosphate. alpha-D-Glucosamine 1-phosphate <=> D-Glucosamine 6-phosphate (R02060, EC 5.4.2.10). Catalysed by phosphoglucosamine mutase: glmM (F0U83_15270).
3. alpha-D-Glucosamine 1-phosphate => N-Acetyl-alpha-D-glucosamine 1-phosphate. Acetyl-CoA + alpha-D-Glucosamine 1-phosphate <=> CoA + N-Acetyl-alpha-D-glucosamine 1-phosphate (R05332, EC 2.3.1.157). Catalysed by bifunctional UDP-N-acetylglucosamine pyrophosphorylase / glucosamine-1-phosphate N-acetyltransferase: glmU (F0U83_16765).
4. N-Acetyl-alpha-D-glucosamine 1-phosphate => UDP-N-acetyl-alpha-D-glucosamine. UTP + N-Acetyl-alpha-D-glucosamine 1-phosphate <=> Diphosphate + UDP-N-acetyl-alpha-D-glucosamine (R00416, EC 2.7.7.23). Catalysed by bifunctional UDP-N-acetylglucosamine pyrophosphorylase / glucosamine-1-phosphate N-acetyltransferase: glmU.
5. UDP-N-acetyl-alpha-D-glucosamine => UDP-N-acetyl-3-(1-carboxyvinyl)-D-glucosamine. Phosphoenolpyruvate + UDP-N-acetyl-alpha-D-glucosamine <=> UDP-N-acetyl-3-(1-carboxyvinyl)-D-glucosamine + Orthophosphate (R00660, EC 2.5.1.7). Catalysed by UDP-N-acetylglucosamine 1-carboxyvinyltransferase: murA (F0U83_12355).
6. UDP-N-acetyl-3-(1-carboxyvinyl)-D-glucosamine => UDP-N-acetylmuramate. UDP-N-acetylmuramate + NAD+ <=> UDP-N-acetyl-3-(1-carboxyvinyl)-D-glucosamine + NADH + H+ (R03191, EC 1.3.1.98). Catalysed by UDP-N-acetylmuramate dehydrogenase: murB (F0U83_06675). Alternatively: UDP-N-acetylmuramate + NADP+ <=> UDP-N-acetyl-3-(1-carboxyvinyl)-D-glucosamine + NADPH + H+ (R03192, EC 1.3.1.98). Catalysed by UDP-N-acetylmuramate dehydrogenase: murB.

[Reaction sequence 2]
1. D-Ribulose 5-phosphate => D-Arabinose 5-phosphate. D-Arabinose 5-phosphate <=> D-Ribulose 5-phosphate (R01530, EC 5.3.1.13). Catalysed by arabinose-5-phosphate isomerase: F0U83_12395.
2. D-Arabinose 5-phosphate => 3-Deoxy-D-manno-octulosonate 8-phosphate. 3-Deoxy-D-manno-octulosonate 8-phosphate + Orthophosphate <=> Phosphoenolpyruvate + D-Arabinose 5-phosphate + H2O (R03254, EC 2.5.1.55). Catalysed by 2-dehydro-3-deoxyphosphooctonate aldolase (KDO 8-P synthase): kdsA (F0U83_04755).
3. 3-Deoxy-D-manno-octulosonate 8-phosphate => 3-Deoxy-D-manno-octulosonate. 3-Deoxy-D-manno-octulosonate 8-phosphate + H2O <=> 3-Deoxy-D-manno-octulosonate + Orthophosphate (R03350, EC 3.1.3.45). Catalysed by 3-deoxy-D-manno-octulosonate 8-phosphate phosphatase (KDO 8-P phosphatase): F0U83_12400.
4. 3-Deoxy-D-manno-octulosonate => CMP-3-deoxy-D-manno-octulosonate. CTP + 3-Deoxy-D-manno-octulosonate <=> Diphosphate + CMP-3-deoxy-D-manno-octulosonate (R03351, EC 2.7.7.38). Catalysed by 3-deoxy-manno-octulosonate cytidylyltransferase (CMP-KDO synthetase): kdsB (F0U83_06655).

[Reaction sequence 3]
1. D-Glucose 1-phosphate => dTDP-glucose. dTTP + D-Glucose 1-phosphate <=> Diphosphate + dTDP-glucose (R02328, EC 2.7.7.24). Catalysed by glucose-1-phosphate thymidylyltransferase: rfbA (F0U83_03600).
2. dTDP-glucose => dTDP-4-oxo-6-deoxy-D-glucose. dTDP-glucose <=> dTDP-4-oxo-6-deoxy-D-glucose + H2O (R06513, EC 4.2.1.46). Catalysed by dTDP-glucose 4,6-dehydratase: rfbB (F0U83_03590).
3. dTDP-4-oxo-6-deoxy-D-glucose <=> dTDP-4-dehydro-beta-L-rhamnose (R06514, EC 5.1.3.13). Catalysed by dTDP-4-dehydrorhamnose 3,5-epimerase: rfbC (F0U83_03605).
4. dTDP-4-dehydro-beta-L-rhamnose => dTDP-L-rhamnose. dTDP-L-rhamnose + NADP+ <=> dTDP-4-dehydro-beta-L-rhamnose + NADPH + H+ (R02777, EC 1.1.1.133). Catalysed by dTDP-4-dehydrorhamnose reductase: rfbD (F0U83_03595), rfbD (F0U83_15620).

[Reaction sequence 4]
1. UDP-N-acetyl-alpha-D-glucosamine => UDP-N-acetyl-2-amino-2-deoxy-D-glucuronate. UDP-N-acetyl-alpha-D-glucosamine + 2 NAD+ + H2O <=> UDP-N-acetyl-2-amino-2-deoxy-D-glucuronate + 2 NADH + 2 H+ (R00421, EC 1.1.1.136). Catalysed by UDP-N-acetyl-D-glucosamine/UDP-N-acetyl-D-galactosamine dehydrogenase: F0U83_03860.
2. UDP-N-acetyl-2-amino-2-deoxy-D-glucuronate <=> UDP-N-acetyl-D-galactosaminuronic acid (R08706, EC 5.1.3.45). Catalysed by UDP-N-acetylglucosamine/UDP-N-acetyl-alpha-D-glucosaminouronate 4-epimerase: F0U83_03855.
3. From the substrate of step 1: UDP-N-acetyl-alpha-D-glucosamine <=> UDP-N-acetyl-D-galactosamine (R00418, EC 5.1.3.7). Catalysed by UDP-N-acetylglucosamine/UDP-N-acetyl-alpha-D-glucosaminouronate 4-epimerase: F0U83_03855.
4. UDP-N-acetyl-D-galactosamine => UDP-N-acetyl-D-galactosaminuronic acid. UDP-N-acetyl-D-galactosamine + 2 NAD+ + H2O <=> UDP-N-acetyl-D-galactosaminuronic acid + 2 NADH + 2 H+ (R06894, EC 1.1.1.-). Catalysed by UDP-N-acetyl-D-glucosamine/UDP-N-acetyl-D-galactosamine dehydrogenase: F0U83_03860.

[Reaction sequence 5]
1. 1,6-Anhydro-N-acetyl-beta-muramate => N-Acetylmuramic acid 6-phosphate. ATP + 1,6-Anhydro-N-acetyl-beta-muramate + H2O <=> ADP + N-Acetylmuramic acid 6-phosphate (R12755, EC 2.7.1.170). Catalysed by anhydro-N-acetylmuramic acid kinase: F0U83_15075.
2. N-Acetylmuramic acid 6-phosphate => N-Acetylmuramate. N-Acetylmuramic acid 6-phosphate + H2O <=> N-Acetylmuramate + Orthophosphate (R11785, EC 3.1.3.105). Catalysed by N-acetyl-D-muramate 6-phosphate phosphatase: F0U83_04155.
3. N-Acetylmuramate => N-Acetylmuramic acid alpha-1-phosphate. N-Acetylmuramate + ATP <=> N-Acetylmuramic acid alpha-1-phosphate + ADP (R11024, EC 2.7.1.221). Catalysed by N-acetylmuramate 1-kinase: F0U83_03810.
4. N-Acetylmuramic acid alpha-1-phosphate => UDP-N-acetylmuramate. N-Acetylmuramic acid alpha-1-phosphate + UTP <=> UDP-N-acetylmuramate + Diphosphate (R11025, EC 2.7.7.99). Catalysed by N-acetyl-alpha-D-muramate 1-phosphate uridylyltransferase: F0U83_03815.

[Reaction sequence 6]
1. UDP-glucose => UDP-glucuronate. UDP-glucose + H2O + 2 NAD+ <=> UDP-glucuronate + 2 NADH + 2 H+ (R00286, EC 1.1.1.22). Catalysed by UDPglucose 6-dehydrogenase: F0U83_04315, F0U83_04340.
2. UDP-glucuronate <=> UDP-D-galacturonate (R01385, EC 5.1.3.6). Catalysed by UDP-glucuronate 4-epimerase: F0U83_04285, F0U83_15395.

[Reaction sequence 7 (genes listed for only part of it)]
1. alpha-D-Glucose => alpha-D-Glucose 6-phosphate. Reaction R01786 or R02189. No gene is listed for this step.
2. alpha-D-Glucose 6-phosphate => D-Glucose 1-phosphate. D-Glucose 1-phosphate <=> alpha-D-Glucose 6-phosphate (R00959, EC 5.4.2.2). Catalysed by phosphoglucomutase: F0U83_09375; phosphomannomutase / phosphoglucomutase: F0U83_14840.
3. D-Glucose 1-phosphate => UDP-glucose. UTP + D-Glucose 1-phosphate <=> Diphosphate + UDP-glucose (R00289, EC 2.7.7.9). Catalysed by UTP--glucose-1-phosphate uridylyltransferase: galU (F0U83_04350).

[Reaction sequence 8 (genes listed for only part of it)]
1. D-Mannose => D-Mannose 6-phosphate. Reaction R01326. No gene is listed for this step.
2. D-Mannose 6-phosphate <=> D-Mannose 1-phosphate (R01818, EC 5.4.2.8). Catalysed by phosphomannomutase / phosphoglucomutase: F0U83_14840.
3. D-Mannose 1-phosphate => GDP-mannose. GTP + D-Mannose 1-phosphate <=> Diphosphate + GDP-mannose (R00885, EC 2.7.7.13). Catalysed by mannose-1-phosphate guanylyltransferase: F0U83_04320.

[Further reactions]
  UDP-N-acetyl-alpha-D-glucosamine => UDP-2-acetamido-4-dehydro-2,6-dideoxyglucose. UDP-N-acetyl-alpha-D-glucosamine <=> UDP-2-acetamido-4-dehydro-2,6-dideoxyglucose + H2O (R10266, EC 4.2.1.135). Catalysed by UDP-N-acetylglucosamine 4,6-dehydratase: F0U83_03585.
  Sedoheptulose 7-phosphate <=> D-glycero-beta-D-manno-Heptose 7-phosphate (R05645, EC 5.3.1.28). Catalysed by D-sedoheptulose 7-phosphate isomerase: F0U83_04445, F0U83_10925.
  CDP-4-dehydro-6-deoxy-D-glucose => CDP-4-dehydro-3,6-dideoxy-D-glucose. CDP-4-dehydro-3,6-dideoxy-D-glucose + NAD+ + H2O <=> CDP-4-dehydro-6-deoxy-D-glucose + NADH + H+ (R03391, EC 1.17.1.1). Catalysed by CDP-4-dehydro-6-deoxyglucose reductase, E3: F0U83_16070.
  CDP-4-dehydro-6-deoxy-D-glucose => CDP-4-dehydro-3,6-dideoxy-D-glucose. CDP-4-dehydro-3,6-dideoxy-D-glucose + NADP+ + H2O <=> CDP-4-dehydro-6-deoxy-D-glucose + NADPH + H+ (R03392, EC 1.17.1.1). Catalysed by CDP-4-dehydro-6-deoxyglucose reductase, E3: F0U83_16070.
  Sedoheptulose 7-phosphate <=> D-glycero-alpha-D-manno-Heptose 7-phosphate (R09769, EC 5.3.1.28). Catalysed by D-sedoheptulose 7-phosphate isomerase: F0U83_04445, F0U83_10925.
  UDP-glucose <=> UDP-alpha-D-galactose (R00291, EC 5.1.3.2). Catalysed by UDP-glucose 4-epimerase: galE (F0U83_04325).
  alpha-D-Glucose 6-phosphate <=> D-Fructose 6-phosphate (R13199, EC 5.3.1.9). Catalysed by glucose-6-phosphate isomerase: F0U83_04345.
  N-Acetyl-D-glucosamine => N-Acetyl-alpha-D-glucosamine 1-phosphate. N-Acetyl-D-glucosamine + ATP <=> N-Acetyl-alpha-D-glucosamine 1-phosphate + ADP (R08968, EC 2.7.1.162, 2.7.1.-). Catalysed by N-acetylmuramate 1-kinase: F0U83_03810.

Name of this pathway: Biosynthesis of nucleotide sugars - Neptunomonas concharum
KEGG pathway ncu01250
Class: Pathway map

[Modules complete in this genome]
  CMP-KDO biosynthesis, ribulose-5P => CMP-KDO (M00063)
  dTDP-L-Rha biosynthesis, Glc-1P => dTDP-L-Rha (M00793)
  UDP-GlcNAc biosynthesis, prokaryotes, Fru-6P => UDP-GlcNAc (M00909)
  UDP-MurNAc biosynthesis, Fru-6P => UDP-MurNAc (M00995)
  UDP-GalNAcA biosynthesis, UDP-GlcNAc => UDP-GalNAcA (M01036)
  UDP-GlcA/GalA biosynthesis, UDP-Glc => UDP-GlcA => UDP-GalA (M00999)
  UDP-MurNAc biosynthesis, anhMurNAc => UDP-MurNAc (M00996)
